One subsystem of AAA028A23 (joshamilton/Hamilton_acI_2017), a genome-scale metabolic model of an organism or community that the file does not name: 6 reactions and 4 genes.
The model file names no subsystems; reactions are grouped by the subsystem or pathway that their identifiers have in BiGG, VMH, KEGG or MetaCyc, so a group may be only a fragment of its pathway.

- Propionyladenylate → AMP + Propionyl-CoA in the cytosol. Propinol adenylate:CoA ligase (AMP-forming) (EC 6.2.1.1, 6.2.1.17), encoded by AAA028A23_CDS_1503.
- Propionate ⇌ Propionyl-CoA in the cytosol. Propanoate:CoA ligase (ADP-forming) (EC 6.2.1.13), encoded by unknown gene and AAA028A23_CDS_1503.
- Oxaloacetate + Propionyl-CoA → 2-Methylcitrate in the cytosol. 2-Methylcitrate oxaloacetate-lyase (EC 2.3.3.5, 4.1.3.31), encoded by AAA028A23_CDS_1607.
- 2-Methylcitrate ⇌ cis-2-Methylaconitate in the cytosol. 2-Hydroxybutane-1,2,3-tricarboxylate hydro-lyase (EC 4.2.1.79), encoded by AAA028A23_CDS_1606.
- Propionyladenylate → ATP + Propionate in the cytosol. Propanoate:CoA ligase (AMP-forming) (EC 6.2.1.1, 6.2.1.17), encoded by AAA028A23_CDS_1503.
- Methylisocitrate ⇌ Pyruvate + Succinate in the cytosol. (2S,3R)-3-Hydroxybutane-1,2,3-tricarboxylate pyruvate-lyase (EC 4.1.3.30), encoded by AAA028A23_CDS_1608.

Subsystem: Propanoate metabolism